# Tyrosine metabolism - Prochlorococcus marinus MIT 9215
KEGG pathway pmh00350
Organism: Prochlorococcus marinus MIT 9215 (Prokaryotes > Bacteria > Cyanobacteriota > Prochlorococcus)
Projected from a reference pathway through KEGG orthologs, so not all of it need apply to this organism.
Class: Metabolism > Amino acid metabolism

Reactions
  L-Tyrosine <=> 3-(4-Hydroxyphenyl)pyruvate. L-Tyrosine + 2-Oxoglutarate <=> 3-(4-Hydroxyphenyl)pyruvate + L-Glutamate (R00734, EC 2.6.1.1, 2.6.1.9). Catalysed by aspartate aminotransferase: aspC (P9215_07591); histidinol-phosphate aminotransferase: hisC (P9215_02041).
  3-(4-Hydroxyphenyl)pyruvate <=> 2-Hydroxy-3-(4-hydroxyphenyl)propenoate (R03342, EC 5.3.2.1). Catalysed by phenylpyruvate tautomerase: P9215_13791.
